lane121s003979_bin.1.s (franciscozorrilla/soil_auxo): Sulfur metabolism
Organism: an organism or community that the file does not name
3 reactions and 1 gene.
The model file names no subsystems; reactions are grouped by the subsystem or pathway that their identifiers have in BiGG, VMH, KEGG or MetaCyc, so a group may be only a fragment of its pathway.

1. Adenosine 5'-phosphosulfate reductase;, EC 1.8.4.10
   Adenosine 5'-phosphosulfate + Reduced thioredoxin => AMP + 2 H+ + Sulfite + Oxidized thioredoxin  (cytosol)
   Genes: NODE_2_length_434209_cov_115_571879_35

2. Thiosulfate Reductase, EC 2.8.1.3
   Oxidized glutathione + Hydrogen sulfide + Sulfite => 2 Reduced glutathione + Thiosulfate  (cytosol)

3. Metanesulfonate reductase  NADPH2, EC 1.8.2.2
   Methanethiol + 3 H2O + 3 Nicotinamide adenine dinucleotide phosphate <=> 4 H+ + Methanesulfonate + 3 Nicotinamide adenine dinucleotide phosphate - reduced  (cytosol)